iJL208 with inactive CHTNDAe (jclachance/iJL208): Pentose Phosphate Pathway
Organism: an organism or community that the file does not name
5 reactions and 5 genes.

- 6-phospho-D-glucono-1,5-lactone + H2O -> 6-Phospho-D-gluconate + H+ in the cytosol. 6-phosphogluconolactonase (EC 3.1.1.31), encoded by Mfl031. Closed in the default model.
- alpha-D-Ribose 5-phosphate <-> D-Ribulose 5-phosphate in the cytosol. ribose-5-phosphate isomerase (EC 5.3.1.6), encoded by Mfl105.
- D-Ribulose 5-phosphate <-> D-Xylulose 5-phosphate in the cytosol. ribulose 5-phosphate 3-epimerase (EC 5.1.3.1), encoded by Mfl223 or Mfl640.
- alpha-D-Ribose 5-phosphate + D-Xylulose 5-phosphate -> Glyceraldehyde 3-phosphate + Sedoheptulose 7-phosphate in the cytosol. transketolase (EC 2.2.1.1), encoded by Mfl349. Closed in the default model.
- D-Erythrose 4-phosphate + D-Xylulose 5-phosphate -> D-Fructose 6-phosphate + Glyceraldehyde 3-phosphate in the cytosol. transketolase (EC 2.2.1.1), encoded by Mfl349. Closed in the default model.